Glycerolipid metabolism in an organism or community that the file does not name
Subsystem of GCF_022693565.1 (pascalaldo/bigg_models_data), a genome-scale metabolic model of an organism or community that the file does not name. It holds 3 reactions and 3 genes.
The model file names no subsystems; reactions are grouped by the subsystem or pathway that their identifiers have in BiGG, VMH, KEGG or MetaCyc, so a group may be only a fragment of its pathway.

1. Alcohol dehydrogenase  glycerol  NADP (ALCD19y), EC 1.1.1.2, 1.1.1.21, 1.1.1.372, 1.1.1.72
   D-Glyceraldehyde + H+ + NADPH ⇌ Glycerol + NADP+  (cytosol)
   Genes: CLOINNGCF_022693565_17410

2. Dihydroxyacetone kinase (DHAK), EC 2.7.1.29
   ATP + Dihydroxyacetone → ADP + Dihydroxyacetone phosphate + H+  (cytosol)
   Genes: CLOINNGCF_022693565_07750

3. D-Glyceraldehyde dehydrogenase (GLYALDDr), EC 1.2.1.3
   D-Glyceraldehyde + H2O + NAD+ → (R)-Glycerate + 2 H+ + NADH  (cytosol)
   Genes: CLOINNGCF_022693565_02575